Pathway: Citrate cycle (TCA cycle) - Helicobacter cetorum MIT 99-5656
KEGG pathway hcm00020
Organism: Helicobacter cetorum MIT 99-5656 (Prokaryotes > Bacteria > Campylobacterota > Helicobacter)
Derived from the reference map by orthology, which does not show that the pathway is active here.
Class: Metabolism > Carbohydrate metabolism

The citrate cycle (TCA cycle, Krebs cycle) is an important aerobic pathway for the final steps of the oxidation of carbohydrates and fatty acids. The cycle starts with acetyl-CoA, the activated form of acetate, derived from glycolysis and pyruvate oxidation for carbohydrates and from beta oxidation of fatty acids. The two-carbon acetyl group in acetyl-CoA is transferred to the four-carbon compound of oxaloacetate to form the six-carbon compound of citrate. In a series of reactions two carbons in citrate are oxidized to CO2 and the reaction pathway supplies NADH for use in the oxidative phosphorylation and other metabolic processes. The pathway also supplies important precursor metabolites including 2-oxoglutarate. At the end of the cycle the remaining four-carbon part is transformed back to oxaloacetate. According to the genome sequence data, many organisms seem to lack genes for the full cycle, but contain genes for specific segments.

Citrate cycle, first carbon oxidation, oxaloacetate => 2-oxoglutarate (module M00010, complete in this genome):
1. Oxaloacetate + Acetyl-CoA <=> Citrate. Citrate + CoA <=> Acetyl-CoA + H2O + Oxaloacetate (R00351, EC 2.3.3.1). Catalysed by citrate synthase: gltA (HCD_00145).
2. Citrate <=> Isocitrate. Citrate <=> cis-Aconitate + H2O (R01325, EC 4.2.1.3). Catalysed by aconitate hydratase 2 / 2-methylisocitrate dehydratase: HCD_06955. Then: Isocitrate <=> cis-Aconitate + H2O (R01900, EC 4.2.1.3). Catalysed by aconitate hydratase 2 / 2-methylisocitrate dehydratase: HCD_06955. Alternatively: Citrate <=> Isocitrate (R01324, EC 4.2.1.3). Catalysed by aconitate hydratase 2 / 2-methylisocitrate dehydratase: HCD_06955.
3. Isocitrate => 2-Oxoglutarate. Isocitrate + NADP+ <=> Oxalosuccinate + NADPH + H+ (R01899, EC 1.1.1.42). Catalysed by isocitrate dehydrogenase: HCD_00140. Then: Oxalosuccinate <=> 2-Oxoglutarate + CO2 (R00268, EC 1.1.1.42). Catalysed by isocitrate dehydrogenase: HCD_00140. Alternatively: Isocitrate + NADP+ <=> 2-Oxoglutarate + CO2 + NADPH + H+ (R00267, EC 1.1.1.42). Catalysed by isocitrate dehydrogenase: HCD_00140.

Citrate cycle (TCA cycle, Krebs cycle) (module M00009, partly present):
1. Acetyl-CoA + Oxaloacetate <=> Citrate. Reaction R00351 (gltA), as in step 1 of module M00010.
2. Citrate <=> Isocitrate. Reaction R01325 (HCD_06955), as in step 2 of module M00010. Then: Reaction R01900 (HCD_06955), as in step 2 of module M00010. Alternatively: Reaction R01324 (HCD_06955), as in step 2 of module M00010.
3. Isocitrate => 2-Oxoglutarate. Reaction R01899 (HCD_00140), as in step 3 of module M00010. Then: Reaction R00268 (HCD_00140), as in step 3 of module M00010. Alternatively: Reaction R00267 (HCD_00140), as in step 3 of module M00010.
4. 2-Oxoglutarate + Enzyme N6-(lipoyl)lysine => [Dihydrolipoyllysine-residue succinyltransferase] S-succinyldihydrolipoyllysine. Reaction R00621 then R03316 or R01700. No gene is listed for this step.
5. [Dihydrolipoyllysine-residue succinyltransferase] S-succinyldihydrolipoyllysine <=> Succinyl-CoA + Enzyme N6-(dihydrolipoyl)lysine. Reaction R02570. No gene is listed for this step.
6. Enzyme N6-(dihydrolipoyl)lysine <=> Enzyme N6-(lipoyl)lysine. Reaction R07618. No gene is listed for this step.
  Alternative to steps 4-5: 2-Oxoglutarate <=> Succinyl-CoA. 2 Reduced ferredoxin + Succinyl-CoA + CO2 + 2 H+ <=> 2 Oxidized ferredoxin + 2-Oxoglutarate + CoA (R01197, EC 1.2.7.11, 1.2.7.3). Catalysed by 2-oxoglutarate/2-oxoacid ferredoxin oxidoreductase subunit alpha: oorA (HCD_01305); 2-oxoglutarate/2-oxoacid ferredoxin oxidoreductase subunit beta: oorB (HCD_01300); 2-oxoglutarate ferredoxin oxidoreductase subunit delta: oorD (HCD_01310); 2-oxoglutarate ferredoxin oxidoreductase subunit gamma: oorC (HCD_01295).
7. Succinyl-CoA <=> Succinate. Reaction R00405 or R00432 or R00727 or R10343. No gene is listed for this step.
8. Succinate <=> Fumarate. Quinone + Succinate <=> Hydroquinone + Fumarate (R02164, EC 1.3.5.1). Catalysed by succinate dehydrogenase flavoprotein subunit: HCD_00305; succinate dehydrogenase iron-sulfur subunit: frdB (HCD_00310); succinate dehydrogenase subunit C: HCD_00300.
9. Fumarate <=> (S)-Malate. (S)-Malate <=> Fumarate + H2O (R01082, EC 4.2.1.2). Catalysed by fumarate hydratase, class II: fumC (HCD_04100).
10. (S)-Malate => Oxaloacetate. (S)-Malate + Quinone <=> Oxaloacetate + Hydroquinone (R00361, EC 1.1.5.4). Catalysed by malate dehydrogenase (quinone): HCD_03525.

Further reactions:
  Pyruvate <=> Acetyl-CoA. 2 Reduced ferredoxin + Acetyl-CoA + CO2 + 2 H+ <=> 2 Oxidized ferredoxin + Pyruvate + CoA (R01196, EC 1.2.7.1, 1.2.7.11). Catalysed by pyruvate ferredoxin oxidoreductase alpha subunit: porA (HCD_08010); pyruvate ferredoxin oxidoreductase beta subunit: HCD_08015; pyruvate ferredoxin oxidoreductase delta subunit: porD (HCD_08005); pyruvate ferredoxin oxidoreductase gamma subunit: HCD_08000; 2-oxoglutarate/2-oxoacid ferredoxin oxidoreductase subunit alpha: oorA; 2-oxoglutarate/2-oxoacid ferredoxin oxidoreductase subunit beta: oorB.

Modules complete in this genome:
  Citrate cycle, first carbon oxidation, oxaloacetate => 2-oxoglutarate (M00010)
  Pyruvate oxidation, pyruvate => acetyl-CoA (M00307)
